EMBL GEMs Prevotella albensis DSM 11370 JCM 12258: Murein Biosynthesis
Organism: Prevotella albensis DSM 11370 JCM 12258
11 reactions and 6 genes.
The model file names no subsystems; reactions are grouped by the subsystem or pathway that their identifiers have in BiGG, VMH, KEGG or MetaCyc, so a group may be only a fragment of its pathway.

1. Murein D,D-carboxypeptidase (murein5p3p) (periplasm), EC 3.4.16.4
   H2O + Two linked disacharide pentapeptide and tripeptide murein units (uncrosslinked, middle of chain) → D-Alanine + Two linked disacharide tetrapeptide and tripeptide murein units (uncrosslinked, middle of chain)  (periplasm)
   Genes: WP_027452300.1

2. Murein polymerizing transglycosylase
   2 Undecaprenyl-diphospho-N-acetylmuramoyl-(N-acetylglucosamine)-L-ala-D-glu-meso-2,6-diaminopimeloyl-D-ala-D-ala [cytosol] → 2 H+ [cytosol] + 2 Undecaprenyl diphosphate [cytosol] + Two linked disacharide pentapeptide murein units (uncrosslinked, middle of chain) [periplasm]
   Genes: WP_024989822.1 or WP_027452379.1 or WP_027452691.1 or WP_027452696.1

3. Murein crosslinking transpeptidase 1A:(A2pm->D-ala) (periplasm)
   Two linked disacharide pentapeptide murein units (uncrosslinked, middle of chain) → D-Alanine + Two disacharide linked murein units, pentapeptide crosslinked tetrapeptide (A2pm->D-ala) (middle of chain)  (periplasm)
   Genes: WP_027452379.1 or WP_027452430.1 or WP_027452691.1

4. Murein D,D-carboxypeptidase (murein5px4p) (periplasm), EC 3.4.16.4
   H2O + Two disacharide linked murein units, pentapeptide crosslinked tetrapeptide (A2pm->D-ala) (middle of chain) → D-Alanine + Two disacharide linked murein units, tetrapeptide corsslinked tetrapeptide (A2pm->D-ala) (middle of chain)  (periplasm)
   Genes: WP_027452300.1

5. Murein crosslinking transpeptidase 1B:(A2pm->A2pm) (periplasm)
   Two linked disacharide pentapeptide murein units (uncrosslinked, middle of chain) → D-Alanyl-D-alanine + Two disacharide linked murein units, pentapeptide corsslinked tripeptide (A2pm->A2pm) (middle of chain)  (periplasm)
   Genes: WP_027452379.1 or WP_027452430.1 or WP_027452691.1

6. Murein L,D-carboxypeptidase (murein5px3p) (periplasm), EC 3.4.17.13
   H2O + Two disacharide linked murein units, pentapeptide corsslinked tripeptide (A2pm->A2pm) (middle of chain) → D-Alanyl-D-alanine + Two disacharide linked murein units, tripeptide crosslinked tripeptide (A2pm->A2pm) (middle of chain)  (periplasm)

7. Murein D,D-carboxypeptidase (murein5p5p) (periplasm), EC 3.4.16.4
   H2O + Two linked disacharide pentapeptide murein units (uncrosslinked, middle of chain) → D-Alanine + Two linked disacharide pentapeptide and tetrapeptide murein units (uncrosslinked, middle of chain)  (periplasm)
   Genes: WP_027452300.1

8. Murein D,D-carboxypeptidase (murein5p4p) (periplasm), EC 3.4.16.4
   H2O + Two linked disacharide pentapeptide and tetrapeptide murein units (uncrosslinked, middle of chain) → D-Alanine + Two linked disacharide tetrapeptide murein units (uncrosslinked, middle of chain)  (periplasm)
   Genes: WP_027452300.1

9. Murein polymerizing transglycosylase 2 (three linked units)
   Undecaprenyl-diphospho-N-acetylmuramoyl-(N-acetylglucosamine)-L-ala-D-glu-meso-2,6-diaminopimeloyl-D-ala-D-ala [cytosol] + Two linked disacharide pentapeptide murein units (uncrosslinked, middle of chain) [periplasm] → H+ [cytosol] + Undecaprenyl diphosphate [cytosol] + Three linked disacharide pentapeptide murein units (uncrosslinked, middle of chain) [periplasm]
   Genes: WP_027452379.1 or WP_027452691.1

10. Murein crosslinking transpeptidase 1A:(A2pm->D-ala) (periplasm)
   Three linked disacharide pentapeptide murein units (uncrosslinked, middle of chain) → 2 D-Alanine + Three disacharide linked murein units (pentapeptide crosslinked tetrapeptide (A2pm->D-ala) tetrapeptide corsslinked tetrapeptide (A2pm->D-ala)) (middle of chain)  (periplasm)
   Genes: WP_027452379.1 or WP_027452430.1 or WP_027452691.1

11. Murein D,D-carboxypeptidase (murein5px4px4p) (periplasm), EC 3.4.16.4
   H2O + Three disacharide linked murein units (pentapeptide crosslinked tetrapeptide (A2pm->D-ala) tetrapeptide corsslinked tetrapeptide (A2pm->D-ala)) (middle of chain) → D-Alanine + Three disacharide linked murein units (tetrapeptide crosslinked tetrapeptide (A2pm->D-ala) & tetrapeptide corsslinked tetrapeptide (A2pm->D-ala)) (middle of chain)  (periplasm)
   Genes: WP_027452300.1

Genes: WP_027452379.1, WP_027452430.1, WP_027452691.1, WP_027452300.1, WP_024989822.1, WP_027452696.1